Cardiolipin Biosynthesis CL(16:1(9Z)/18:4(6Z,9Z,12Z,15Z)/18:0/22:6(4Z,7Z,10Z,13Z,16Z,19Z)) (SMP0210450)

Organism: Homo sapiens
Category: Metabolic

Summary
Cardiolipin (CL) is an important component of the inner mitochondrial membrane where it constitutes about 20% of the total lipid composition. It is essential for the optimal function of numerous enzymes that are involved in mitochondrial energy metabolism (Wikipedia). Cardiolipin biosynthesis occurs mainly in the mitochondria, but there also exists an alternative synthesis route for CDP-diacylglycerol that takes place in the endoplasmic reticulum. This second route may supplement this pathway. All membrane-localized enzymes are coloured dark green in the image. First, dihydroxyacetone phosphate (or glycerone phosphate) from glycolysis is used by the cytosolic enzyme glycerol-3-phosphate dehydrogenase [NAD(+)] to synthesize sn-glycerol 3-phosphate. Second, the mitochondrial outer membrane enzyme glycerol-3-phosphate acyltransferase esterifies an acyl-group to the sn-1 position of sn-glycerol 3-phosphate to form 1-acyl-sn-glycerol 3-phosphate (lysophosphatidic acid or LPA). Third, the enzyme 1-acyl-sn-glycerol-3-phosphate acyltransferase converts LPA into phosphatidic acid (PA or 1,2-diacyl-sn-glycerol 3-phosphate) by esterifying an acyl-group to the sn-2 position of the glycerol backbone. PA is then transferred to the inner mitochondrial membrane to continue cardiolipin synthesis. Fourth, magnesium-dependent phosphatidate cytidylyltransferase catalyzes the conversion of PA into CDP-diacylglycerol. Fifth, CDP-diacylglycerol--glycerol-3-phosphate 3-phosphatidyltransferase synthesizes phosphatidylglycerophosphate (PGP). Sixth, phosphatidylglycerophosphatase and protein-tyrosine phosphatase dephosphorylates PGP to form phosphatidylglycerol (PG). Last, cardiolipin synthase catalyzes the synthesis of cardiolipin by transferring a phosphatidyl group from a second CDP-diacylglycerol to PG. It requires a divalent metal cation cofactor.

Proteins
Glycerol-3-phosphate dehydrogenase [NAD(+)], cytoplasmic (GPD1, P21695); 1-Acyl-sn-glycerol-3-phosphate acyltransferase epsilon (AGPAT5, Q9NUQ2); Phosphatidate cytidylyltransferase 2 (CDS2, O95674); CDP-diacylglycerol--glycerol-3-phosphate 3-phosphatidyltransferase, mitochondrial (PGS1, Q32NB8); Phosphatidylglycerophosphatase and protein-tyrosine phosphatase 1 (PTPMT1, Q8WUK0); Cardiolipin synthase (CRLS1, Q9UJA2); Glycerol-3-phosphate acyltransferase

Genes in the diagram
GPAM

Metabolites
CDP-DG(18:0/22:6(4Z,7Z,10Z,13Z,16Z,19Z)); Coenzyme A; Cytidine monophosphate; Cytidine triphosphate; Dihydroxyacetone phosphate; Glycerol 3-phosphate; Hydrogen Ion; LysoPA(16:1(9Z)/0:0); NAD; NADH; PA(16:1(9Z)/18:4(6Z,9Z,12Z,15Z)); PG(16:0/16:0); Phosphate; Pyrophosphate; Stearidonoyl-CoA; Water

Reactions among these elements
1. Dihydroxyacetone phosphate + NADH => Glycerol 3-phosphate + NAD; catalyst: Glycerol-3-phosphate dehydrogenase [NAD(+)], cytoplasmic (GPD1)
2. LysoPA(16:1(9Z)/0:0) + Stearidonoyl-CoA => Coenzyme A + PA(16:1(9Z)/18:4(6Z,9Z,12Z,15Z)); catalyst: 1-Acyl-sn-glycerol-3-phosphate acyltransferase epsilon

References
PMID 16678169, PMID 21173190, PMID 22409430, PMID 18238778, PMID 24549054, PMID 7772607, PMID 14702039, PMID 17974005